One subsystem of Gut microbiome atlas model msp_0337, a genome-scale metabolic model of [Eubacterium] sp. 38 16 & CAG:146 (metagenomic species pangenome msp_0337): 11 reactions.
The model file names no subsystems; reactions are grouped by the subsystem or pathway that their identifiers have in BiGG, VMH, KEGG or MetaCyc, so a group may be only a fragment of its pathway.

- ATP + Toxopyrimidine → ADP + 4-Amino-5-phosphomethyl-2-methylpyrimidine in the cytosol. ATP:4-amino-5-hydroxymethyl-2-methylpyrimidine 5-phosphotransferase (EC 2.7.1.49), no gene assigned.
- ATP + 4-Amino-5-phosphomethyl-2-methylpyrimidine ⇌ ADP + 4-Amino-2-methyl-5-diphosphomethylpyrimidine in the cytosol. ATP:4-amino-2-methyl-5-phosphomethylpyrimidine phosphotransferase (EC 2.7.4.7), no gene assigned.
- H+ + 4-Methyl-5--2-phosphoethyl-thiazole + 4-Amino-2-methyl-5-diphosphomethylpyrimidine ⇌ PPi + Thiamine phosphate in the cytosol. 2-Methyl-4-amino-5-hydroxymethylpyrimidine-diphosphate:4-methyl-5- (EC 2.5.1.3), no gene assigned.
- ATP + Thiamine phosphate ⇌ ADP + TPP in the cytosol. ATP:thiamin-phosphate phosphotransferase (EC 2.7.4.16), no gene assigned.
- H2O + TPP → Phosphate + H+ + Thiamine phosphate in the cytosol. Thiamin diphosphate phosphohydrolase (EC 3.6.1.15), no gene assigned.
- H2O + Thiamine phosphate → Phosphate + H+ + Thiamin in the cytosol. thiamin phosphatase, extracellular (EC 3.1.3.-, 3.1.3.2), no gene assigned.
- ATP + Thiamin → AMP + TPP in the cytosol. ATP:thiamin pyrophosphotransferase (EC 2.7.6.2), no gene assigned.
- ATP + TPP ⇌ ADP + Thiamin triphosphate in the cytosol. ATP:thiamin pyrophosphotransferase (EC 2.7.4.15, 2.7.6.2), no gene assigned.
- ATP + 4-Methyl-5--2-hydroxyethyl-thiazole → ADP + 4-Methyl-5--2-phosphoethyl-thiazole in the cytosol. ATP:4-methyl-5-(2-hydroxyethyl)-thiazole 2-phosphotransferase (EC 2.7.1.50), no gene assigned.
- Pyruvate + H+ + Glyceraldehyde3-phosphate → CO2 + 1-deoxy-D-xylulose5-phosphate in the cytosol. 1-Deoxy-D-xylulose-5-phosphate pyruvate-lyase (carboxylating) (EC 2.2.1.7), no gene assigned.
- L-Cysteine + C15811 ⇌ L-Alanine + C15812 in the cytosol. L-cysteine:[ThiI] sulfurtransferase (EC 2.8.1.7), no gene assigned.

Subsystem: Thiamine metabolism